AGORA2 Actinomyces turicensis ACS 279 V Col4: Vitamin B2 metabolism
Organism: Actinomyces turicensis ACS 279 V Col4
3 reactions and 2 genes.

1. GTP diphosphokinase (GTPDPK), EC 2.7.6.5
   ATP + GTP → AMP + Guanosine 3-diphosphate 5-triphosphate + H+  (cytosol)
   Genes: g.28017.CDS.913

2. Riboflavin Kinase (RBFK), EC 2.7.1.26
   ATP + Riboflavin → ADP + FMN + H+  (cytosol)
   Genes: 883077.3.1540_17_19.peg

3. FMN Adenylyltransferase (FMNAT), EC 2.7.7.2
   ATP + FMN + H+ → FAD + Diphosphate  (cytosol)
   Genes: 883077.3.1540_17_19.peg